Redox Metabolism in Acidipropionibacterium jensenii DSM 20535
Subsystem of EMBL GEMs Acidipropionibacterium jensenii DSM 20535, a genome-scale metabolic model of Acidipropionibacterium jensenii DSM 20535. It holds 6 reactions and 8 genes.
The model file names no subsystems; reactions are grouped by the subsystem or pathway that their identifiers have in BiGG, VMH, KEGG or MetaCyc, so a group may be only a fragment of its pathway.

1. Aldehyde dehydrogenase  formaldehyde  NAD, EC 1.2.1.46
   Formaldehyde + H2O + NAD+ -> Formate + 2 H+ + NADH  (cytosol)
   Genes: WP_028702859.1 or WP_036982024.1

2. FORMCOAL
   ATP + CoA + Formate -> AMP + Formyl-CoA + Diphosphate  (cytosol)

3. Formyl coa hydrolase, EC 3.1.2.10
   Formyl-CoA + H2O -> CoA + Formate + H+  (cytosol)
   Genes: WP_036981450.1

4. CYTBD2
   2 H+ [cytosol] + Menaquinol 8 [cytosol] + 0.5 O2 [cytosol] -> H2O [cytosol] + Menaquinone 8 [cytosol] + 2 H+ [extracellular space]
   Genes: WP_028703581.1 and FEZ32_RS03325 and WP_051238533.1 and WP_084149461.1

5. MYCTR
   NADP+ + 2 Mycothiol (reduced) <-> H+ + NADPH + Mycothiol (oxidized - dimer)  (cytosol)
   Genes: FEZ32_RS06930

6. MYCTR2
   Oxidized glutathione + 2 Mycothiol (reduced) <-> 2 Reduced glutathione + Mycothiol (oxidized - dimer)  (cytosol)
   Genes: FEZ32_RS06930